Pathway: Ribosome biogenesis in eukaryotes - Methylomonas sp. LL1
KEGG pathway mell03008
Organism: Methylomonas sp. LL1 (Prokaryotes > Bacteria > other Gammaproteobacteria > Methylomonas)
Derived from the reference map by orthology, which does not show that the pathway is active here.
Class: Genetic Information Processing > Translation

Ribosomes are the cellular factories responsible for making proteins. In eukaryotes, ribosome biogenesis involves the production and correct assembly of four rRNAs and about 80 ribosomal proteins. It requires hundreds of factors not present in the mature particle. In the absence of these proteins, ribosome biogenesis is stalled and cell growth is terminated even under optimal growth conditions. The primary pre-rRNA transcript is assembled into the 90S pre-ribosome, which contains both 40S and 60S assembly factors. Within this complex, the pre-rRNA is cleaved. pre-60S ribosomes are subjected to several sequential processing steps in the nucleoplasm involving numerous assembly intermediates before it is exported to the cytoplasm and matured into the 60S ribosomal subunit. The pre-40S ribosome is matured to the small ribosomal subunit in the cytoplasm by cleavage.

Genes:
* rnc (IVG45_11620): ribonuclease III [K03685; EC 3.1.26.3]
* orn (IVG45_09890): oligoribonuclease [K13288; EC 3.1.-.-]
* IVG45_08645: serine protein kinase RIO [K07178; EC 2.7.11.1]
